# De Novo Triacylglycerol Biosynthesis TG(18:2(9Z,12Z)/18:1(9Z)/18:2(9Z,12Z)) (SMP0024236, PW025111)

Organism: Homo sapiens
Category: Metabolite Pathway / Metabolic

## Description
A triglyceride (TG, triacylglycerol, TAG, or triacylglyceride) is an ester derived from glycerol and three fatty acids. Triglycerides are the main constituents of body fat in humans and other animals, as well as vegetable fat. They are also present in the blood to enable the bidirectional transference of adipose fat and blood glucose from the liver, and are a major component of human skin oils. (Wikipedia) De novo biosynthesis of triglycerides is also known as the phosphatidic acid pathway, and it is mainly associated with the liver and adipose tissue. All membrane-localized enzymes are coloured dark green in the image. First, dihydroxyacetone phosphate (or glycerone phosphate) from glycolysis is used by the cytosolic enzyme glycerol-3-phosphate dehydrogenase [NAD(+)] to synthesize sn-glycerol 3-phosphate. Second, the mitochondrial outer membrane enzyme glycerol-3-phosphate acyltransferase esterifies an acyl-group to the sn-1 position of sn-glycerol 3-phosphate to form 1-acyl-sn-glycerol 3-phosphate (lysophosphatidic acid or LPA). The next three steps are localized to the endoplasmic reticulum membrane. The enzyme 1-acyl-sn-glycerol-3-phosphate acyltransferase converts LPA into phosphatidic acid (1,2-diacyl-sn-glycerol 3-phosphate) by esterifying an acyl-group to the sn-2 position of the glycerol backbone. Next, magnesium-dependent phosphatidate phosphatase catalyzes the conversion of phosphatidic acid into diacylglycerol. Last, the enzyme diacylglycerol O-acyltransferase synthesizes triacylglycerol from diacylglycerol and a fatty acyl-CoA.

## Proteins
Glycerol-3-phosphate acyltransferase 1, mitochondrial (GPAM, Q9HCL2); Glycerol-3-phosphate dehydrogenase [NAD(+)], cytoplasmic (GPD1, P21695); 1-acyl-sn-glycerol-3-phosphate acyltransferase alpha (AGPAT1, Q99943); Diacylglycerol O-acyltransferase 1 (DGAT1, O75907); Phosphatidate phosphatase LPIN1 (LPIN1, Q14693)

## Metabolites
Coenzyme A; DG(18:2(9Z,12Z)/18:1(9Z)/0:0); Dihydroxyacetone phosphate; Glycerol 3-phosphate; Hydrogen Ion; LPA(18:2(9Z,12Z)/0:0); Linoleoyl-CoA; NAD; NADH; Oleoyl-CoA; PA(18:2(9Z,12Z)/18:1(9Z)); Phosphate; TG(18:2(9Z,12Z)/18:1(9Z)/18:2(9Z,12Z)); Water

## Reactions
1. NADH + Dihydroxyacetone phosphate + Hydrogen Ion => NAD + Glycerol 3-phosphate; catalysed by Glycerol-3-phosphate dehydrogenase [NAD(+)], cytoplasmic (GPD1)
2. Linoleoyl-CoA + Glycerol 3-phosphate => Coenzyme A + LPA(18:2(9Z,12Z)/0:0); catalysed by Glycerol-3-phosphate acyltransferase 1, mitochondrial (GPAM)
3. Oleoyl-CoA + LPA(18:2(9Z,12Z)/0:0) => Coenzyme A + PA(18:2(9Z,12Z)/18:1(9Z)); catalysed by 1-acyl-sn-glycerol-3-phosphate acyltransferase alpha (AGPAT1)
4. Water + PA(18:2(9Z,12Z)/18:1(9Z)) => DG(18:2(9Z,12Z)/18:1(9Z)/0:0) + Phosphate; catalysed by Phosphatidate phosphatase LPIN1 (LPIN1)
5. Linoleoyl-CoA + DG(18:2(9Z,12Z)/18:1(9Z)/0:0) => Coenzyme A + TG(18:2(9Z,12Z)/18:1(9Z)/18:2(9Z,12Z)); catalysed by Diacylglycerol O-acyltransferase 1 (DGAT1)

## Linked pathways
Glycolysis via Dihydroxyacetone phosphate

## References
PMID 18238778, PMID 21873652, PMID 16214399, PMID 8944226, PMID 24549054, PMID 7772607, PMID 14702039, PMID 17974005